Glutathione metabolism in Lactiplantibacillus plantarum
Subsystem of Lactobacillus plantarum strain A6 (Tjmoutinho/Lactobacillus), a genome-scale metabolic model of Lactiplantibacillus plantarum. It holds 5 reactions and 5 genes.
The model file names no subsystems; reactions are grouped by the subsystem or pathway that their identifiers have in BiGG, VMH, KEGG or MetaCyc, so a group may be only a fragment of its pathway.

1. L-cysteinylglycine dipeptidase (rxn00650_c), EC 3.4.11.1, 3.4.11.2, 3.4.11.23
   H2O + Cys-Gly ⇌ Glycine + L-Cysteine  (cytosol)
   Genes: 1590_._547_._peg_._3053 or 1590_._547_._peg_._281

2. gamma-L-Glutamyl-L-cysteine:glycine ligase (ADP-forming) (rxn00351_c), EC 6.3.2.3
   ATP + Glycine + gamma-Glutamylcysteine → ADP + Phosphate + GSH + H+  (cytosol)
   Genes: 1590_._547_._peg_._2599

3. Glutathione:hydrogen-peroxide oxidoreductase (rxn00205_c), EC 1.11.1.9
   H2O2 + 2 GSH → 2 H2O + Oxidized glutathione  (cytosol)
   Genes: 1590_._547_._peg_._1935 or 1590_._547_._peg_._1935

4. Thiosulfate:thiol sulfurtransferase (rxn06060_c), EC 2.8.1.3
   2 GSH + H2S2O3 ⇌ H+ + Sulfite + Oxidized glutathione + H2S  (cytosol)
   Genes: 1590_._547_._peg_._3003

5. L-Glutamate:L-cysteine gamma-ligase (ADP-forming) (rxn00646_c), EC 6.3.2.2
   ATP + L-Glutamate + L-Cysteine → ADP + Phosphate + H+ + gamma-Glutamylcysteine  (cytosol)
   Genes: 1590_._547_._peg_._2599

Genes: 1590_._547_._peg_._2599, 1590_._547_._peg_._3053, 1590_._547_._peg_._281, 1590_._547_._peg_._1935, 1590_._547_._peg_._3003